Pathway: Novobiocin biosynthesis - Flavobacterium psychrophilum Z2
KEGG pathway fpsz00401
Organism: Flavobacterium psychrophilum Z2 (Prokaryotes > Bacteria > Bacteroidota > Flavobacterium)
The steps and any description are KEGG's general ones. This genome's genes are matched to them by orthology.
Class: Metabolism > Biosynthesis of other secondary metabolites

[Reactions]
  L-Tyrosine <=> 3-(4-Hydroxyphenyl)pyruvate. L-Tyrosine + 2-Oxoglutarate <=> 3-(4-Hydroxyphenyl)pyruvate + L-Glutamate (R00734, EC 2.6.1.1, 2.6.1.9). Catalysed by aspartate aminotransferase: AMR72_12575, AMR72_04680; histidinol-phosphate aminotransferase: AMR72_02015.
